One subsystem of KBase model GCF_000961095.1, a genome-scale metabolic model of Paenibacillus beijingensis: 4 reactions and 7 genes.
The model file names no subsystems; reactions are grouped by the subsystem or pathway that their identifiers have in BiGG, VMH, KEGG or MetaCyc, so a group may be only a fragment of its pathway.

reaction | equation | compartment | EC | gene rule | PMID
D-erythrose 4-phosphate:NAD+ oxidoreductase | H2O + NAD + D-Erythrose4-phosphate → NADH + 2 H+ + 4-Phosphoerythronate | cytosol | 1.2.1.72 | VN24_RS11195 | -
O-Phospho-4-hydroxy-L-threonine phospho-lyase (adding water) | H2O + 4-(Phosphonooxy)-threonine → Phosphate + 4-Hydroxy-L-threonine | cytosol | 4.2.3.1 | VN24_RS08920 and VN24_RS16605 and VN24_RS22370 | -
Pyridoxal 5-phosphate synthase | L-Glutamine + Glyceraldehyde3-phosphate + D-Ribulose5-phosphate → 3 H2O + Phosphate + Pyridoxal phosphate + L-Glutamate + H+ | cytosol | - | VN24_RS10715 or VN24_RS10710 | -
O-Phospho-4-hydroxy-L-threonine:2-oxoglutarate aminotransferase | 2-Oxoglutarate + 4-(Phosphonooxy)-threonine ⇌ L-Glutamate + 2-Oxo-3-hydroxy-4-phosphobutanoate | cytosol | 2.6.1.52 | VN24_RS16355 | -

Genes: VN24_RS11195, VN24_RS08920, VN24_RS16605, VN24_RS22370, VN24_RS10715, VN24_RS10710, VN24_RS16355

Subsystem: Vitamin B6 metabolism